Pyrimidine metabolism in Collinsella intestinalis (metagenomic species pangenome msp_0946)
Subsystem of Gut microbiome atlas model msp_0946, a genome-scale metabolic model of Collinsella intestinalis (metagenomic species pangenome msp_0946). It holds 35 reactions.
The model file names no subsystems; reactions are grouped by the subsystem or pathway that their identifiers have in BiGG, VMH, KEGG or MetaCyc, so a group may be only a fragment of its pathway.

reaction | equation | compartment | EC | gene rule | PMID
rxn00107 | ATP + 2'-Deoxy-5-hydroxymethylcytidine-5'-diphosphate ⇌ ADP + 2'-Deoxy-5-hydroxymethylcytidine-5'-triphosphate | cytosol | 2.7.4.6 | - | -
rxn00117: ATP:nucleoside-diphosphate phosphatransferase | ATP + UDP ⇌ ADP + UTP | cytosol | 2.7.4.6 | - | -
rxn00410: UTP:ammonia ligase(ADP-forming) | ATP + NH3 + UTP ⇌ ADP + Phosphate + CTP + 2 H+ | cytosol | 6.3.4.2 | - | -
rxn00367: CTP pyrophosphohydrolase | H2O + CTP → PPi + CMP | cytosol | 3.6.1.8 | - | -
rxn00409: ATP:nucleoside-diphosphate phosphatransferase | ATP + CDP ⇌ ADP + CTP | cytosol | 2.7.4.6 | - | -
rxn00412: UTP:ammonia ligase(ADP-forming) | H2O + ATP + L-Glutamine + UTP → ADP + Phosphate + L-Glutamate + CTP + 2 H+ | cytosol | 6.3.4.2 | - | -
rxn00463: Uridine triphosphate pyrophosphohydrolase | H2O + UTP → PPi + UMP | cytosol | 3.6.1.8, 3.6.1.19 | - | -
rxn00119: ATP:nucleoside-phosphate phosphotransferase | ATP + UMP ⇌ ADP + UDP | cytosol | 2.7.4.4, 2.7.4.14, 2.7.4.22, 2.7.4.- | - | -
rxn00710: Orotidine-5'-phosphate carboxy-lyase | H+ + Orotidylic acid ⇌ CO2 + UMP | cytosol | 4.1.1.23 | - | -
rxn05236: Ribonucleotide reductase: UTP | UTP + trdrd → H2O + dUTP + trdox | cytosol | 1.17.4.2 | - | -
rxn01519: dUTP nucleotidohydrolase | H2O + dUTP → PPi + dUMP | cytosol | 3.6.1.19, 3.6.1.23 | - | -
rxn01517: ATP:dTMP phosphotransferase | ATP + dUMP ⇌ ADP + dUDP | cytosol | 2.7.4.4, 2.7.4.9 | - | -
rxn01678: ATP:nucleoside-diphosphate phosphatransferase | ATP + dUDP ⇌ ADP + dUTP | cytosol | 2.7.4.6 | - | -
rxn00212: UDPglucose pyrophosphohydrolase | H2O + UDP-glucose → Glucose-1-phosphate + UMP | cytosol | 3.6.1.8, 3.6.1.9, 3.6.1.45 | - | -
rxn00364: ATP:CMP phosphotransferase | ATP + CMP ⇌ ADP + CDP | cytosol | 2.7.4.14 | - | -
rxn00414: Carbon-dioxide:L-glutamine amido-ligase (ADP-forming, | H2O + 2 ATP + L-Glutamine + H2CO3 → 2 ADP + Phosphate + L-Glutamate + H+ + Carbamoylphosphate | cytosol | 6.3.5.5 | - | -
rxn01018: Carbamoyl-phosphate:L-aspartate carbamoyltransferase | L-Aspartate + Carbamoylphosphate → Phosphate + 2 H+ + N-Carbamoyl-L-aspartate | cytosol | 2.1.3.2 | - | -
rxn01465: (S)-Dihydroorotate amidohydrolase | H2O + S-Dihydroorotate ⇌ H+ + N-Carbamoyl-L-aspartate | cytosol | 3.5.2.3 | - | -
rxn01146: Thymidine:orthophosphate deoxyribosyltransferase | Phosphate + H+ + Thymidine ⇌ Thymine + deoxyribose-1-phosphate | cytosol | 2.4.2.4 | - | -
rxn01799: deoxyuridine:orthophosphate 2-deoxy-D-ribosyltransferase | Phosphate + H+ + Deoxyuridine ⇌ Uracil + deoxyribose-1-phosphate | cytosol | 2.4.2.1, 2.4.2.4, 2.4.2.23, 2.4.2.2 | - | -
rxn00711: UMP:pyrophosphate phosphoribosyltransferase | Uracil + PRPP → PPi + UMP | cytosol | 2.4.2.9 | - | -
rxn01366: Uridine:orthophosphate ribosyltransferase | Phosphate + H+ + Uridine ⇌ Uracil + Ribose 1-phosphate | cytosol | 2.4.2.2, 2.4.2.3 | - | -
rxn01648: Cytidine:orthophosphate alpha-D-ribosyltransferase | Phosphate + H+ + Cytidine ⇌ Cytosine + Ribose 1-phosphate | cytosol | 2.4.2.2 | - | -
rxn01361: (S)-Dihydroorotate:(acceptor) oxidoreductase | NADH + H+ + Orotate → NAD + S-Dihydroorotate | cytosol | 1.3.1.14, 1.3.99.11, 1.3.3.2 | - | -
rxn01362: Orotidine-5'-phosphate:pyrophosphate phosphoribosyltransferase | PRPP + Orotate → PPi + Orotidylic acid | cytosol | 2.4.2.10 | - | -
rxn01513: ATP:dTMP phosphotransferase | ATP + dTMP ⇌ ADP + dTDP | cytosol | 2.7.4.12, 2.7.4.9 | - | -
rxn01800: Deoxycytidine aminohydrolase | H2O + H+ + Deoxycytidine → NH3 + Deoxyuridine | cytosol | 3.5.4.14, 3.5.4.5 | - | -
rxn01518: ATP:deoxyuridine 5'-phosphotransferase | ATP + Deoxyuridine → ADP + dUMP | cytosol | 2.7.1.21 | - | -
rxn02522: 2',3'-Cyclic UMP 3'-nucleotidohydrolase | H2O + 2',3'-Cyclic UMP → 3'-UMP | cytosol | 3.1.4.16 | - | -
rxn01367: Uridine 3'-monophosphate phosphohydrolase | H2O + 3'-UMP → Phosphate + H+ + Uridine | cytosol | 3.1.3.6 | - | -
rxn02762: 2',3'-Cyclic CMP 3'-nucleotidohydrolase | H2O + 2',3'-Cyclic CMP → 3'-CMP | cytosol | 3.1.4.16 | - | -
rxn01704: Cytidine 3'-phosphate phosphohydrolase | H2O + 3'-CMP → Phosphate + H+ + Cytidine | cytosol | 3.1.3.6 | - | -
rxn01368: Cytidine aminohydrolase | H2O + H+ + Cytidine → NH3 + Uridine | cytosol | 3.5.4.5 | - | -
rxn05289: TRDR | NADP + trdrd → NADPH + H+ + trdox | cytosol | 1.6.4.5, 1.8.1.9 | - | -
rxn06075: 2'-Deoxyuridine 5'-diphosphate:oxidized-thioredoxin | UDP + trdrd → H2O + dUDP + trdox | cytosol | 1.17.4.1 | - | -